One subsystem of SRR9274813.asm1 (Gibbons-Lab/2021_microbiome_course_data), a genome-scale metabolic model of an organism or community that the file does not name: 6 reactions and 6 genes.
The model file names no subsystems; reactions are grouped by the subsystem or pathway that their identifiers have in BiGG, VMH, KEGG or MetaCyc, so a group may be only a fragment of its pathway.

- Choline + NADP+ => Betaine aldehyde + H+ + NADPH in the cytosol. CHOLD3, encoded by k141_49_229 or k141_50_68.
- Glycine + H+ + Lipoylprotein S2X => S Aminomethyldihydrolipoylprotein CH6NS2X + CO2 in the cytosol. Glycine-cleavage complex (EC 1.4.4.2), encoded by k141_4_18.
- 2-Oxobutanoate + CoA + NAD+ => CO2 + NADH + Propanoyl-CoA in the cytosol. 2-Oxobutanoate dehydrogenase, cytosolic, encoded by k141_30_49.
- L-Serine => 2-aminoprop-2-enoate + H2O + H+ in the cytosol. SERDA, encoded by k141_21_166.
- 2-aminoprop-2-enoate + H2O + H+ => Ammonium + Pyruvate in the cytosol. APDH, no gene assigned.
- L-Serine => H+ + Ammonia + Pyruvate in the cytosol. L-serine ammonia-lyase (EC 4.3.1.15, 4.3.1.17, 4.3.1.19), encoded by k141_6_52.

Subsystem: Glycine, serine and threonine metabolism